Amino sugar and nucleotide sugar metabolism - Staphylococcus aureus subsp. aureus ST228/18412 (MRSA)
KEGG pathway sauv00520
Organism: Staphylococcus aureus subsp. aureus ST228/18412 (MRSA) (Prokaryotes > Bacteria > Bacilli > Staphylococcus)
Derived from the reference map by orthology, which does not show that the pathway is active here.
Class: Metabolism > Glycan biosynthesis and metabolism

## UDP-MurNAc biosynthesis, Fru-6P => UDP-MurNAc (module M00995, complete in this genome)
(1) D-Fructose 6-phosphate => D-Glucosamine 6-phosphate. L-Glutamine + D-Fructose 6-phosphate <=> L-Glutamate + D-Glucosamine 6-phosphate (R00768, EC 2.6.1.16). Catalysed by glutamine---fructose-6-phosphate transaminase (isomerizing): glmS (SAI7S6_1015920).
(2) D-Glucosamine 6-phosphate <=> alpha-D-Glucosamine 1-phosphate. alpha-D-Glucosamine 1-phosphate <=> D-Glucosamine 6-phosphate (R02060, EC 5.4.2.10). Catalysed by phosphoglucosamine mutase: glmM (SAI7S6_1015970).
(3) alpha-D-Glucosamine 1-phosphate => N-Acetyl-alpha-D-glucosamine 1-phosphate. Acetyl-CoA + alpha-D-Glucosamine 1-phosphate <=> CoA + N-Acetyl-alpha-D-glucosamine 1-phosphate (R05332, EC 2.3.1.157). Catalysed by bifunctional UDP-N-acetylglucosamine pyrophosphorylase / glucosamine-1-phosphate N-acetyltransferase: gcaD (SAI7S6_1003690).
(4) N-Acetyl-alpha-D-glucosamine 1-phosphate => UDP-N-acetyl-alpha-D-glucosamine. UTP + N-Acetyl-alpha-D-glucosamine 1-phosphate <=> Diphosphate + UDP-N-acetyl-alpha-D-glucosamine (R00416, EC 2.7.7.23). Catalysed by bifunctional UDP-N-acetylglucosamine pyrophosphorylase / glucosamine-1-phosphate N-acetyltransferase: gcaD.
(5) UDP-N-acetyl-alpha-D-glucosamine => UDP-N-acetyl-3-(1-carboxyvinyl)-D-glucosamine. Phosphoenolpyruvate + UDP-N-acetyl-alpha-D-glucosamine <=> UDP-N-acetyl-3-(1-carboxyvinyl)-D-glucosamine + Orthophosphate (R00660, EC 2.5.1.7). Catalysed by UDP-N-acetylglucosamine 1-carboxyvinyltransferase: murA1 (SAI7S6_1015470), murA2 (SAI7S6_1015650).
(6) UDP-N-acetyl-3-(1-carboxyvinyl)-D-glucosamine => UDP-N-acetylmuramate. UDP-N-acetylmuramate + NAD+ <=> UDP-N-acetyl-3-(1-carboxyvinyl)-D-glucosamine + NADH + H+ (R03191, EC 1.3.1.98). Catalysed by UDP-N-acetylmuramate dehydrogenase: murB (SAI7S6_1005740). Alternatively: UDP-N-acetylmuramate + NADP+ <=> UDP-N-acetyl-3-(1-carboxyvinyl)-D-glucosamine + NADPH + H+ (R03192, EC 1.3.1.98). Catalysed by UDP-N-acetylmuramate dehydrogenase: murB.

## UDP-Glc biosynthesis, Glc => UDP-Glc (module M00549, complete in this genome)
(1) alpha-D-Glucose => alpha-D-Glucose 6-phosphate. ATP + alpha-D-Glucose <=> ADP + alpha-D-Glucose 6-phosphate (R01786, EC 2.7.1.2). Catalysed by glucokinase: glcK (SAI7S6_1011240).
(2) alpha-D-Glucose 6-phosphate <=> D-Glucose 1-phosphate. D-Glucose 1-phosphate <=> alpha-D-Glucose 6-phosphate (R00959, EC 5.4.2.2). Catalysed by phosphoglucomutase: SAI7S6_1018550.
(3) D-Glucose 1-phosphate <=> UDP-glucose. UTP + D-Glucose 1-phosphate <=> Diphosphate + UDP-glucose (R00289, EC 2.7.7.9). Catalysed by UTP--glucose-1-phosphate uridylyltransferase: gtaB (SAI7S6_1018600).

## Further reactions
* D-Fructose 6-phosphate <=> D-Mannose 6-phosphate. D-Mannose 6-phosphate <=> D-Fructose 6-phosphate (R00772, EC 5.3.1.8). Catalysed by mannose-6-phosphate isomerase: SAI7S6_1015800, pmi (SAI7S6_1019790).
* UDP-glucose <=> UDP-alpha-D-galactose (R00291, EC 5.1.3.2). Catalysed by UDP-glucose 4-epimerase: SAI7S6_1000830.
* D-Glucosamine 6-phosphate => D-Fructose 6-phosphate. D-Glucosamine 6-phosphate + H2O <=> D-Fructose 6-phosphate + Ammonia (R00765, EC 3.5.99.6). Catalysed by glucosamine-6-phosphate deaminase: nagB (SAI7S6_1004400).
* UDP-N-acetyl-alpha-D-glucosamine <=> UDP-N-acetyl-D-mannosamine (R00420, EC 5.1.3.14). Catalysed by UDP-N-acetylglucosamine 2-epimerase (non-hydrolysing): capP (SAI7S6_1001190), mnaA (SAI7S6_1015550).
* N-Acetyl-D-mannosamine 6-phosphate <=> N-Acetyl-D-glucosamine 6-phosphate. N-Acetyl-D-glucosamine 6-phosphate <=> N-Acetyl-D-mannosamine 6-phosphate (R02087, EC 5.1.3.9). Catalysed by N-acylglucosamine-6-phosphate 2-epimerase: SAI7S6_1002440.
* N-Acetyl-D-glucosamine 6-phosphate => D-Glucosamine 6-phosphate. N-Acetyl-D-glucosamine 6-phosphate + H2O <=> D-Glucosamine 6-phosphate + Acetate (R02059, EC 3.5.1.25). Catalysed by N-acetylglucosamine-6-phosphate deacetylase: nagA (SAI7S6_1005420).
* N-Acetyl-D-glucosamine => N-Acetyl-D-glucosamine 6-phosphate. Protein N(pi)-phospho-L-histidine + N-Acetyl-D-glucosamine <=> Protein histidine + N-Acetyl-D-glucosamine 6-phosphate (R05199, EC 2.7.1.193). Catalysed by sugar PTS system EIIA component: crr (SAI7S6_1010290); N-acetylglucosamine PTS system EIICBA or EIICB component: ptaA (SAI7S6_1012650).
* N-Acetylmuramic acid 6-phosphate <=> N-Acetyl-D-glucosamine 6-phosphate. (R)-Lactate + N-Acetyl-D-glucosamine 6-phosphate <=> N-Acetylmuramic acid 6-phosphate + H2O (R08555, EC 4.2.1.126). Catalysed by N-acetylmuramic acid 6-phosphate etherase: murQ (SAI7S6_1001410).
* N-Acetylmuramate => N-Acetylmuramic acid 6-phosphate. N-Acetylmuramate + Protein N(pi)-phospho-L-histidine <=> N-Acetylmuramic acid 6-phosphate + Protein histidine (R08559, EC 2.7.1.192). Catalysed by sugar PTS system EIIA component: crr.
* alpha-D-Glucose 6-phosphate <=> beta-D-Fructose 6-phosphate (R02740, EC 5.3.1.9). Catalysed by glucose-6-phosphate isomerase: pgi (SAI7S6_1006740).
* alpha-D-Glucose 6-phosphate <=> D-Fructose 6-phosphate (R13199, EC 5.3.1.9). Catalysed by glucose-6-phosphate isomerase: pgi.
* D-Fructose => D-Fructose 6-phosphate. ATP + D-Fructose <=> ADP + D-Fructose 6-phosphate (R00760, EC 2.7.1.4). Catalysed by fructokinase: SAI7S6_1014980.
* D-Glucose => alpha-D-Glucose 6-phosphate. Protein N(pi)-phospho-L-histidine + D-Glucose <=> Protein histidine + alpha-D-Glucose 6-phosphate (R02738, EC 2.7.1.199). Catalysed by sugar PTS system EIIA component: crr; maltose/glucose PTS system EIICB component: SAI7S6_1001850; glucose PTS system EIICBA or EIICB component: ptsG (SAI7S6_1001390), glcB (SAI7S6_1018900).

## Modules complete in this genome
* UDP-Glc biosynthesis, Glc => UDP-Glc (M00549)
* UDP-GlcNAc biosynthesis, prokaryotes, Fru-6P => UDP-GlcNAc (M00909)
* UDP-MurNAc biosynthesis, Fru-6P => UDP-MurNAc (M00995)
